Cardiolipin Biosynthesis CL(i-14:0/i-16:0/i-15:0/i-16:0) (SMP0063127, PW064086)

Organism: Homo sapiens
Category: Disease

Summary
Cardiolipin (CL) is an important component of the inner mitochondrial membrane where it constitutes about 20% of the total lipid composition. It is essential for the optimal function of numerous enzymes that are involved in mitochondrial energy metabolism. (Wikipedia) Cardiolipin biosynthesis occurs mainly in the mitochondria, but there also exists an alternative synthesis route for CDP-diacylglycerol that takes place in the endoplasmic reticulum. This second route may supplement this pathway. All membrane-localized enzymes are coloured dark green in the image. First, dihydroxyacetone phosphate (or glycerone phosphate) from glycolysis is used by the cytosolic enzyme glycerol-3-phosphate dehydrogenase [NAD(+)] to synthesize sn-glycerol 3-phosphate. Second, the mitochondrial outer membrane enzyme glycerol-3-phosphate acyltransferase esterifies an acyl-group to the sn-1 position of sn-glycerol 3-phosphate to form 1-acyl-sn-glycerol 3-phosphate (lysophosphatidic acid or LPA). Third, the enzyme 1-acyl-sn-glycerol-3-phosphate acyltransferase converts LPA into phosphatidic acid (PA or 1,2-diacyl-sn-glycerol 3-phosphate) by esterifying an acyl-group to the sn-2 position of the glycerol backbone. PA is then transferred to the inner mitochondrial membrane to continue cardiolipin synthesis. Fourth, magnesium-dependent phosphatidate cytidylyltransferase catalyzes the conversion of PA into CDP-diacylglycerol. Fifth, CDP-diacylglycerol--glycerol-3-phosphate 3-phosphatidyltransferase synthesizes phosphatidylglycerophosphate (PGP). Sixth, phosphatidylglycerophosphatase and protein-tyrosine phosphatase dephosphorylates PGP to form phosphatidylglycerol (PG). Last, cardiolipin synthase catalyzes the synthesis of cardiolipin by transferring a phosphatidyl group from a second CDP-diacylglycerol to PG. It requires a divalent metal cation cofactor. Newly synthesized cardiolipins undergo remodeling, a process carried out by the enzyme tafazzin. A mutated tafazzin gene disrupts this post-synthetic remodeling and causes Barth syndrome (BTHS), an X-linked human disease (PMID: 16973164). BTHS patients seem to lack acyl specificity and consequently, many potential cardiolipin species can exist (PMID: 16226238).

Reactions and transport
1. NADH + Dihydroxyacetone phosphate + Hydrogen Ion => NAD + Glycerol 3-phosphate; catalysed by Glycerol-3-phosphate dehydrogenase [NAD(+)], cytoplasmic (GPD1)
2. Isotetradecanoyl-CoA + Glycerol 3-phosphate => Coenzyme A + LPA(i-14:0/0:0); catalysed by Glycerol-3-phosphate acyltransferase 1, mitochondrial (GPAM)
3. LPA(i-14:0/0:0) + Isohexadecanoyl-CoA => Coenzyme A + PA(i-14:0/i-16:0); catalysed by 1-acyl-sn-glycerol-3-phosphate acyltransferase epsilon (AGPAT5)
4. Cytidine triphosphate + PA(i-14:0/i-16:0) => CDP-DG(i-14:0/i-16:0) + Pyrophosphate; catalysed by Phosphatidate cytidylyltransferase 2 (CDS2); EC 2.7.7.41
5. CDP-DG(i-14:0/i-16:0) + Glycerol 3-phosphate => Cytidine monophosphate + PGP(i-14:0/i-16:0); catalysed by CDP-diacylglycerol--glycerol-3-phosphate 3-phosphatidyltransferase, mitochondrial (PGS1); EC 2.7.8.5
6. Water + PGP(i-14:0/i-16:0) => PG(i-14:0/i-16:0) + Phosphate; catalysed by Phosphatidylglycerophosphatase and protein-tyrosine phosphatase 1 (PTPMT1)
7. PG(i-14:0/i-16:0) + CDP-DG(i-15:0/i-16:0) => Cytidine monophosphate + CL(i-14:0/i-16:0/i-15:0/i-16:0); catalysed by Cardiolipin synthase (CRLS1)

Linked pathways
Glycolysis via Dihydroxyacetone phosphate

Proteins
Phosphatidate cytidylyltransferase 2 (CDS2, O95674); Cardiolipin synthase (CRLS1, Q9UJA2); CDP-diacylglycerol--glycerol-3-phosphate 3-phosphatidyltransferase, mitochondrial (PGS1, Q32NB8); Glycerol-3-phosphate acyltransferase 1, mitochondrial (GPAM, Q9HCL2); Glycerol-3-phosphate dehydrogenase [NAD(+)], cytoplasmic (GPD1, P21695); Phosphatidylglycerophosphatase and protein-tyrosine phosphatase 1 (PTPMT1, Q8WUK0); 1-acyl-sn-glycerol-3-phosphate acyltransferase epsilon (AGPAT5, Q9NUQ2)

Metabolites
CDP-DG(i-14:0/i-16:0); CDP-DG(i-15:0/i-16:0); CL(i-14:0/i-16:0/i-15:0/i-16:0); Coenzyme A; Cytidine monophosphate; Cytidine triphosphate; Dihydroxyacetone phosphate; Glycerol 3-phosphate; Hydrogen Ion; Isohexadecanoyl-CoA; Isotetradecanoyl-CoA; LPA(i-14:0/0:0); NAD; NADH; PA(i-14:0/i-16:0); PG(i-14:0/i-16:0); PGP(i-14:0/i-16:0); Phosphate; Pyrophosphate; Water

References
PMID 16678169, PMID 21173190, PMID 22409430, PMID 18238778, PMID 16460752, PMID 24549054, PMID 7772607, PMID 14702039, PMID 17974005